BmicrotiRI (maureencarey/paradigm): Transport
Organism: an organism or community that the file does not name
37 reactions and 12 genes.
The model file names no subsystems; reactions are grouped by the subsystem or pathway that their identifiers have in BiGG, VMH, KEGG or MetaCyc, so a group may be only a fragment of its pathway.

- H+ [extracellular] + Myo-Inositol [extracellular] -> H+ [cytoplasm] + Myo-Inositol [cytoplasm]. Inositol transport in via proton symport, encoded by BMR1_03g01335-t32_1-p1.
- D-Galactose [extracellular] + H+ [extracellular] -> D-Galactose [cytoplasm] + H+ [cytoplasm]. D galactose transport in via proton symport, encoded by BMR1_03g01335-t32_1-p1.
- ATP [cytoplasm] + H2O [cytoplasm] + Potassium [extracellular] -> ADP [cytoplasm] + H+ [cytoplasm] + Potassium [cytoplasm] + Phosphate [cytoplasm]. Potassium ABC transporter (EC 3.6.3.10, 3.6.3.12), encoded by BMR1_03g00795-t32_1-p1.
- ATP [cytoplasm] + Iron (Fe3+) [extracellular] + H2O [cytoplasm] -> ADP [cytoplasm] + Iron (Fe3+) [cytoplasm] + H+ [cytoplasm] + Phosphate [cytoplasm]. Iron (III) transport via ABC system (EC 3.6.3.30), encoded by BMR1_03g00695-t32_1-p1.
- H+ [extracellular] + D-Xylose [extracellular] -> H+ [cytoplasm] + D-Xylose [cytoplasm]. D-xylose transport in via proton symport, encoded by BMR1_03g01335-t32_1-p1.
- ATP [cytoplasm] + H2O [cytoplasm] + Potassium [extracellular] + Sodium [cytoplasm] -> ADP [cytoplasm] + H+ [cytoplasm] + Potassium [cytoplasm] + Sodium [extracellular] + Phosphate [cytoplasm]. Na+/K+ Exchanging ATPase (EC 3.6.3.9), encoded by BMR1_01G00885-t32_1-p1.
- ATP [cytoplasm] + H2O [cytoplasm] + Myo-Inositol [extracellular] -> ADP [cytoplasm] + H+ [cytoplasm] + Myo-Inositol [cytoplasm] + Phosphate [cytoplasm]. Inositol transport in via ABC transport, encoded by BmR1_04g06510-t32_1-p1.
- ATP [cytoplasm] + Calcium [cytoplasm] + H2O [cytoplasm] -> ADP [cytoplasm] + Calcium [extracellular] + H+ [cytoplasm] + Phosphate [cytoplasm]. Calcium efflux  via ABC system (EC 3.6.3.8), encoded by BMR1_01G00885-t32_1-p1.
- ATP [cytoplasm] + H2O [cytoplasm] + Zinc [extracellular] -> ADP [cytoplasm] + H+ [cytoplasm] + Phosphate [cytoplasm] + Zinc [cytoplasm]. Zinc transport via ABC system (EC 3.6.3.5), encoded by BMR1_03g00695-t32_1-p1 or BmR1_04g06510-t32_1-p1.
- ATP [cytoplasm] + 2 Citrate [extracellular] + Iron (Fe3+) [extracellular] + H2O [cytoplasm] -> ADP [cytoplasm] + 2 Citrate [cytoplasm] + Iron (Fe3+) [cytoplasm] + H+ [cytoplasm] + Phosphate [cytoplasm]. Iron  III  dicitrate transport via ABC system, encoded by BMR1_03g00695-t32_1-p1.
- ATP [cytoplasm] + Fe2+ [extracellular] + H2O [cytoplasm] -> ADP [cytoplasm] + Fe2+ [cytoplasm] + H+ [cytoplasm] + Phosphate [cytoplasm]. Iron (II) transport via ABC system, encoded by BMR1_02g00775-t32_1-p1 or BmR1_04g05742-t32_1-p1.
- ATP [cytoplasm] + L-Glutamate [extracellular] + H2O [cytoplasm] -> ADP [cytoplasm] + L-Glutamate [cytoplasm] + H+ [cytoplasm] + Phosphate [cytoplasm]. L-glutamate transport via ABC system (EC 3.6.3.21), encoded by BMR1_03g00695-t32_1-p1.
- ATP [cytoplasm] + H2O [cytoplasm] + Magnesium [extracellular] -> ADP [cytoplasm] + H+ [cytoplasm] + Magnesium [cytoplasm] + Phosphate [cytoplasm]. Magnesium transport via ABC system (EC 3.6.3.2), encoded by BMR1_01G00885-t32_1-p1.
- ATP [cytoplasm] + H2O [cytoplasm] + Manganese [extracellular] -> ADP [cytoplasm] + H+ [cytoplasm] + Manganese [cytoplasm] + Phosphate [cytoplasm]. Manganese transport via ABC system (EC 3.6.3.35), encoded by BMR1_03g00695-t32_1-p1 or BmR1_04g06510-t32_1-p1.
- ATP [cytoplasm] + H2O [cytoplasm] + H+ [cytoplasm] -> ADP [cytoplasm] + 2 H+ [extracellular] + Phosphate [cytoplasm]. H+-exporting ATPase (EC 3.6.3.6), encoded by (BMR1_02g01245-t32_1-p1 and BmR1_04g05605-t32_1-p1) or BMR1_03g00795-t32_1-p1 or BmR1_04g05605-t32_1-p1.
- L-Arabinose [extracellular] + H+ [extracellular] -> L-Arabinose [cytoplasm] + H+ [cytoplasm]. L-arabinose transport via proton symport, encoded by BMR1_03g01335-t32_1-p1.
- H2O [cytoplasm] + Diphosphate [cytoplasm] -> H+ [extracellular] + 2 Phosphate [cytoplasm]. Pyrophosphate energized proton pump (EC 3.6.1.1), no gene assigned.
- 3 Sodium [extracellular] + Phosphate [extracellular] -> 3 Sodium [cytoplasm] + Phosphate [cytoplasm]. Phosphate transport in/out via three Na+ symporter, no gene assigned.
- ATP [cytoplasm] + Co2+ [extracellular] + H2O [cytoplasm] -> ADP [cytoplasm] + Co2+ [cytoplasm] + H+ [cytoplasm] + Phosphate [cytoplasm]. Cobalt transport via ABC system, no gene assigned.
- ATP [cytoplasm] + H2O [cytoplasm] + Nickel [extracellular] -> ADP [cytoplasm] + H+ [cytoplasm] + Nickel [cytoplasm] + Phosphate [cytoplasm]. Nickel transport via ABC system (EC 3.6.3.24), no gene assigned.
- ATP [cytoplasm] + L-Cysteine [extracellular] + H2O [cytoplasm] -> ADP [cytoplasm] + L-Cysteine [cytoplasm] + H+ [cytoplasm] + Phosphate [cytoplasm]. L-cysteine transport via ABC system (EC 3.6.3.21), no gene assigned.
- 2 H+ [extracellular] + Sodium [cytoplasm] -> 2 H+ [cytoplasm] + Sodium [extracellular]. Sodium proton antiporter (H:NA is 2), no gene assigned.
- ADP [cytoplasm] + 3 H+ [extracellular] + Phosphate [cytoplasm] -> ATP [cytoplasm] + H2O [cytoplasm] + 2 H+ [cytoplasm]. ATP synthase three protons for one ATP, no gene assigned.
- ATP [cytoplasm] + H2O [cytoplasm] + Protoheme C34H30FeN4O4 [extracellular] -> ADP [cytoplasm] + H+ [cytoplasm] + Protoheme C34H30FeN4O4 [cytoplasm] + Phosphate [cytoplasm]. Heme transport via ABC system (EC 3.6.3.41), no gene assigned.
- Chitobiose [extracellular] + Phosphoenolpyruvate [cytoplasm] -> Chitobiose-6-phosphate [cytoplasm] + Pyruvate [cytoplasm]. Chitobiose transport via PTS, encoded by BMR1_02g01855-t32_1-p1 and BMR1_03g00472-t32_1-p1.
- protein [cytosol] -> protein [extracellular]. Protein_t, no gene assigned.
- 1,2-Diacyl-sn-glycerol (dihexadecanoyl, n-C16:0) [cytoplasm] -> diacyl - phosphatidylglycerol (total) [cytosol]. dgl_prod5, no gene assigned.
- GMP [extracellular] + H+ [extracellular] -> GMP [cytoplasm] + H+ [cytoplasm]. GMP transport inout via proton symport, no gene assigned.
- ATP [cytoplasm] + Glucomannan (n=6 repeat units, glc beta-1,4 man) [extracellular] + H2O [cytoplasm] -> ADP [cytoplasm] + Glucomannan (n=6 repeat units, glc beta-1,4 man) [cytoplasm] + H+ [cytoplasm] + Phosphate [cytoplasm]. Glucomannan transport via ABC system, no gene assigned.
- ATP [cytoplasm] + Copper [cytoplasm] + H2O [cytoplasm] -> ADP [cytoplasm] + Copper [extracellular] + H+ [cytoplasm] + Phosphate [cytoplasm]. Copper export via ATPase (EC 3.6.3.4), encoded by BMR1_03g00795-t32_1-p1.
- ATP [cytoplasm] + Copper [extracellular] + H2O [cytoplasm] -> ADP [cytoplasm] + Copper [cytoplasm] + H+ [cytoplasm] + Phosphate [cytoplasm]. Copper transport via ABC system (EC 3.6.3.4), no gene assigned.
- Formate [extracellular] + H+ [extracellular] -> Formate [cytoplasm] + H+ [cytoplasm]. Formate transport in via proton symport, encoded by BmR1_04g07280-t32_1-p1.
- Formate [cytoplasm] + H+ [extracellular] -> Formate [extracellular] + H+ [cytoplasm]. Formate transport out via proton antiport, no gene assigned.
- ATP [cytoplasm] + Cadmium [cytoplasm] + H2O [cytoplasm] -> ADP [cytoplasm] + Cadmium [extracellular] + H+ [cytoplasm] + Phosphate [cytoplasm]. Cadmium transport out via ABC system (EC 3.6.3.46, 3.6.3.3), encoded by BMR1_03g00795-t32_1-p1.
- ATP [cytoplasm] + Cadmium [extracellular] + H2O [cytoplasm] -> ADP [cytoplasm] + Cadmium [cytoplasm] + H+ [cytoplasm] + Phosphate [cytoplasm]. CD2abc2 (EC 3.6.3.46), no gene assigned.
- ATP [cytoplasm] + H2O [cytoplasm] + D-Ribose [cytoplasm] -> ADP [cytoplasm] + H+ [cytoplasm] + Phosphate [cytoplasm] + D-Ribose [extracellular]. D ribose transport out via ABC system, no gene assigned.
- ATP [cytoplasm] + H2O [cytoplasm] + D-Ribose [extracellular] -> ADP [cytoplasm] + H+ [cytoplasm] + Phosphate [cytoplasm] + D-Ribose [cytoplasm]. D-ribose transport via ABC system (EC 3.6.3.17), no gene assigned.